MetaCyc:L-isoleucine biosynthesis I (from threonine) in an organism or community that the file does not name
Subsystem of Model Exported from COBRA Toolbox (emilpaulitz/PCM), a genome-scale metabolic model of an organism or community that the file does not name. It holds 4 reactions and 3 genes.

- (R)-2,3-Dihydroxy-3-methylpentanoate + 0.599089 prot_G00893 => H2O, water + (S)-3-Methyl-2-oxopentanoic acid in the chloroplast. (R)-2,3-Dihydroxy-3-methylpentanoate hydro-lyase (EC 4.2.1.9), encoded by ATN13_3G33200. Rhea 27694, 27695; KEGG R05070; MetaNetX MNXR198617.
- Glutamate + (S)-3-Methyl-2-oxopentanoic acid + 0.0598643 prot_G00907 => alpha-Ketoglutarate, 2-Oxoglutarate + H+, proton + L-Isoleucine in the chloroplast. L-Isoleucine:2-oxoglutarate aminotransferase (reversible) (EC 2.6.1.42), encoded by ATN13_3G45390. Rhea 24801, 24802; KEGG R02199; MetaNetX MNXR198610.
- alpha-Ketoglutarate, 2-Oxoglutarate + H+, proton + L-Isoleucine + 0.0598643 prot_G00907 => Glutamate + (S)-3-Methyl-2-oxopentanoic acid in the chloroplast. L-Isoleucine:2-oxoglutarate aminotransferase (EC 2.6.1.42), encoded by ATN13_3G45390. Rhea 24801, 24802; KEGG R02199; MetaNetX MNXR198610.
- Pyruvate + 2 H+, proton + 2-Oxobutanoate + 1.04329 prot_G00671 => (S)-2-Aceto-2-hydroxybutanoate + CO2, carbon dioxide in the chloroplast. pyruvate:2-oxobutanoate acetaldehydetransferase (decarboxylating) (EC 2.2.1.6), encoded by ATN13_3G44290. Rhea 27654, 27655; KEGG R08648; MetaNetX MNXR151587.

Genes: ATN13_3G45390, ATN13_3G33200, ATN13_3G44290